# alpha-Linolenic acid metabolism - Sphingopyxis sp. PAMC25046
KEGG pathway sphx00592
Organism: Sphingopyxis sp. PAMC25046 (Prokaryotes > Bacteria > Alphaproteobacteria > Sphingopyxis)
Derived from the reference map by orthology, which does not show that the pathway is active here.
Only part of this genome's gene assignments is listed here.
Class: Metabolism > Lipid metabolism

Reactions
3-Oxo-OPC8-CoA => OPC6-CoA. OPC6-CoA + Acetyl-CoA <=> CoA + 3-Oxo-OPC8-CoA (R07891, EC 2.3.1.16). Catalysed by acetyl-CoA acyltransferase: E5675_17555, E5675_18655.
3-Oxo-OPC6-CoA => OPC4-CoA. OPC4-CoA + Acetyl-CoA <=> CoA + 3-Oxo-OPC6-CoA (R07895, EC 2.3.1.16). Catalysed by acetyl-CoA acyltransferase: E5675_17555, E5675_18655.
3-Oxo-OPC4-CoA => (+)-7-Isojasmonic acid CoA. (+)-7-Isojasmonic acid CoA + Acetyl-CoA <=> CoA + 3-Oxo-OPC4-CoA (R07899, EC 2.3.1.16). Catalysed by acetyl-CoA acyltransferase: E5675_17555, E5675_18655.
Phosphatidylcholine => (9Z,12Z,15Z)-Octadecatrienoic acid. Phosphatidylcholine + H2O <=> 1-Acyl-sn-glycero-3-phosphocholine + (9Z,12Z,15Z)-Octadecatrienoic acid (R07859, EC 3.1.1.4). Catalysed by TAG lipase / steryl ester hydrolase / phospholipase A2 / LPA acyltransferase: E5675_03750.
